A KEGG organism pathway
Organism: Sulfobacillus acidophilus DSM 10332 (Prokaryotes > Bacteria > Clostridia > Sulfobacillus)
Genes are placed on KEGG's reference pathway by orthology. The organism may not use every step.

[Reaction sequence 1 (genes listed for only part of it)]
1) Catechol => 2-Hydroxymuconate semialdehyde. Catechol + Oxygen <=> 2-Hydroxymuconate semialdehyde (R00816, EC 1.13.11.2). Catalysed by catechol 2,3-dioxygenase: Sulac_3006.
2) 2-Hydroxymuconate semialdehyde => 2-Hydroxymuconate. 2-Hydroxymuconate semialdehyde + NAD+ + H2O <=> 2-Hydroxymuconate + NADH + H+ (R02762, EC 1.2.1.85). Catalysed by aminomuconate-semialdehyde/2-hydroxymuconate-6-semialdehyde dehydrogenase: Sulac_2993.
3) 2-Hydroxymuconate <=> gamma-Oxalocrotonate (R03966, EC 5.3.2.6). Catalysed by 4-oxalocrotonate tautomerase: Sulac_2995.
4) gamma-Oxalocrotonate => 2-Hydroxy-2,4-pentadienoate. gamma-Oxalocrotonate <=> 2-Hydroxy-2,4-pentadienoate + CO2 (R02602, EC 4.1.1.77). Catalysed by 2-oxo-3-hexenedioate decarboxylase: Sulac_2996.
- Alternative to steps 2-4: 2-Hydroxymuconate semialdehyde => 2-Hydroxy-2,4-pentadienoate. 2-Hydroxy-2,4-pentadienoate + Formate <=> 2-Hydroxymuconate semialdehyde + H2O (R02604, EC 3.7.1.9). Catalysed by 2-hydroxymuconate-semialdehyde hydrolase: Sulac_2994.
5) 2-Hydroxy-2,4-pentadienoate => 4-Hydroxy-2-oxopentanoate. 2-Hydroxy-2,4-pentadienoate + H2O <=> 4-Hydroxy-2-oxopentanoate (R02601, EC 4.2.1.80). Catalysed by 2-keto-4-pentenoate hydratase: Sulac_2999.
6) 4-Hydroxy-2-oxopentanoate => Pyruvate + Acetaldehyde. Acetaldehyde + Pyruvate <=> 4-Hydroxy-2-oxopentanoate (R00750, EC 4.1.3.39). Catalysed by 4-hydroxy 2-oxovalerate aldolase: Sulac_2997.
7) Acetaldehyde <=> Acetyl-CoA. Acetaldehyde + CoA + NAD+ <=> Acetyl-CoA + NADH + H+ (R00228, EC 1.2.1.10). Catalysed by acetaldehyde dehydrogenase: Sulac_2998.
8) New starting compound: 4-Methylcatechol => 2-Hydroxy-5-methyl-cis,cis-muconic semialdehyde. 4-Methylcatechol + Oxygen <=> 2-Hydroxy-5-methyl-cis,cis-muconic semialdehyde (R05295, EC 1.13.11.2). Catalysed by catechol 2,3-dioxygenase: Sulac_3006.
9) 2-Hydroxy-5-methyl-cis,cis-muconic semialdehyde => 2-Hydroxy-5-methyl-cis,cis-muconate. 2-Hydroxy-5-methyl-cis,cis-muconic semialdehyde + NAD+ + H2O <=> 2-Hydroxy-5-methyl-cis,cis-muconate + NADH + H+ (R05353, EC 1.2.1.85). Catalysed by aminomuconate-semialdehyde/2-hydroxymuconate-6-semialdehyde dehydrogenase: Sulac_2993.
10) 2-Hydroxy-5-methyl-cis,cis-muconate <=> 2-Oxo-5-methyl-cis-muconate (R05389, EC 5.3.2.6). Catalysed by 4-oxalocrotonate tautomerase: Sulac_2995.
11) 2-Oxo-5-methyl-cis-muconate => 2-Hydroxy-cis-hex-2,4-dienoate. 2-Oxo-5-methyl-cis-muconate <=> 2-Hydroxy-cis-hex-2,4-dienoate + CO2 (R05374, EC 4.1.1.77). Catalysed by 2-oxo-3-hexenedioate decarboxylase: Sulac_2996.
- Alternative to steps 9-11: 2-Hydroxy-5-methyl-cis,cis-muconic semialdehyde => 2-Hydroxy-cis-hex-2,4-dienoate. 2-Hydroxy-5-methyl-cis,cis-muconic semialdehyde + H2O <=> Formate + 2-Hydroxy-cis-hex-2,4-dienoate (R05865, EC 3.7.1.9). Catalysed by 2-hydroxymuconate-semialdehyde hydrolase: Sulac_2994.
12) 2-Hydroxy-cis-hex-2,4-dienoate => 4-Hydroxy-2-oxohexanoic acid. Reaction R05864. No gene is listed for this step.
13) 4-Hydroxy-2-oxohexanoic acid => Pyruvate + Propanal. Reaction R05298. No gene is listed for this step.
14) Propanal <=> Propanoyl-CoA. Reaction R09097. No gene is listed for this step.

[Further reactions]
- 2,3-Dihydroxytoluene => 2-Hydroxy-6-keto-2,4-heptadienoate. 2,3-Dihydroxytoluene + Oxygen <=> 2-Hydroxy-6-keto-2,4-heptadienoate (R04089, EC 1.13.11.2). Catalysed by catechol 2,3-dioxygenase: Sulac_3006.

The pathway described above: Xylene degradation - Sulfobacillus acidophilus DSM 10332
KEGG pathway sap00622
Class: Metabolism > Xenobiotics biodegradation and metabolism

[Modules complete in this genome]
- Catechol meta-cleavage, catechol => acetyl-CoA / 4-methylcatechol => propanoyl-CoA (M00569)
